Riboflavin metabolism in an organism or community that the file does not name
Subsystem of agita_genomic (mishakula-group/Dechloromonas_agitata_GSM), a genome-scale metabolic model of an organism or community that the file does not name. It holds 5 reactions and 5 genes.
The model file names no subsystems; reactions are grouped by the subsystem or pathway that their identifiers have in BiGG, VMH, KEGG or MetaCyc, so a group may be only a fragment of its pathway.

1. FAD nucleotidohydrolase (FADDP), EC 3.6.1.9, 3.6.1.12, 3.6.1.65
   FAD-c0 + H2O-c0 -> AMP-c0 + FMN-c0 + 2 H+-c0  (cytosol)
   Genes: NZ_KI912532_1_3502391_3501948 or NZ_KI912532_1_676148_675546
   KEGG R00160; MetaNetX MNXR99209

2. riboflavin-5-phosphate phosphohydrolase (acid optimum) (ACP1_FMN), EC 3.1.3.2
   FMN-c0 + H2O-c0 -> Phosphate-c0 + Riboflavin-c0  (cytosol)
   Genes: NZ_KI912532_1_2383182_2383916
   KEGG R00548; MetaNetX MNXR95393

3. 5-amino-6-(D-ribitylamino)uracil butanedionetransferase (DLDLBT), EC 2.5.1.78
   4--1-D-Ribitylamino-5-aminouracil-c0 + 3-4-dihydroxy-2-butanone4-phosphate-c0 <-> 6-7-Dimethyl-8--1-D-ribityllumazine-c0 + 2 H2O-c0 + H+-c0 + Phosphate-c0  (cytosol)
   Genes: NZ_KI912532_1_1344945_1344478
   KEGG R04457; MetaNetX MNXR97501

4. 2,5-diamino-6-ribitylamino-4(3H)-pyrimidinone 5'-phosphate deaminase (rxn10506_c0), EC 3.5.4.26
   2,5-diamino-6-ribitylamino-4(3H)-pyrimidinone 5'-phosphate + H2O-c0 + H+-c0 -> 5-Amino-6--5-phosphoribitylaminouracil-c0 + NH3-c0  (cytosol)
   Genes: NZ_KI912532_1_1530982_1532043
   KEGG R09377; MetaNetX MNXR112805

5. R07280 (AUS), EC 3.1.3.-, 3.1.3.104
   5-Amino-6--5-phosphoribitylaminouracil-c0 + H2O-c0 -> 4--1-D-Ribitylamino-5-aminouracil-c0 + Phosphate-c0  (cytosol)
   KEGG R07280; MetaNetX MNXR96145